One subsystem of S1SBMLmodel (Benjamin-Reyes-S/MitoCore-curation-workflow), a genome-scale metabolic model of Homo sapiens: 4 reactions and 2 genes.

reaction | equation | compartment | EC | gene rule | PMID
GLU5Km ATP + L-Glutamate --> ADP + L-Glutamyl 5-phosphate | ATP + L-Glutamate -> ADP + L-Glutamyl 5-phosphate | mitochondrion | 2.7.2.11 | ALDH18A1 | -
G5SDym L-Glutamyl 5-phosphate + NADPH + H+ --> L-Glutamate 5-semialdehyde + Orthophosphate + NADP+ | H + NADPH + L-Glutamyl 5-phosphate <-> NADP + Orthophosphate + L-Glutamate 5-semialdehyde | mitochondrion | 1.2.1.41 | ALDH18A1 | -
P5CRm (S)-1-Pyrroline-5-carboxylate + NADPH + H+ --> L-Proline + NADP+ | 2 H + NADPH + (S)-1-Pyrroline-5-carboxylate -> NADP + L-Proline | mitochondrion | 1.5.1.2 | PYCR1 | -
P5CRxm (S)-1-Pyrroline-5-carboxylate + NADH + H+ --> L-Proline + NAD+ | 2 H + NADH + (S)-1-Pyrroline-5-carboxylate -> NAD + L-Proline | mitochondrion | 1.5.1.2 | PYCR1 | -

Subsystem: Proline synthesis